One subsystem of Model Exported from COBRA Toolbox (emilpaulitz/PCM), a genome-scale metabolic model of an organism or community that the file does not name: 5926 reactions and 125 genes (part 113 of 225).

3330. photosystem II, EC 1.10.3.9
   2 H2O, water [chloroplast] + 4 H+, proton [chloroplast] + 4 Photon [chloroplast] + 2 Plastoquinone-9 [chloroplast] + 0.00847227 prot_G00024 [chloroplast] + 0.00585607 prot_G00137 [chloroplast] + 0.00852701 prot_G00232 [chloroplast] + 0.0043989 prot_G00284 [chloroplast] + 0.00411388 prot_G00503 [chloroplast] + 0.00354605 prot_G00579 [chloroplast] + 0.0105973 prot_G00800 [chloroplast] + 0.00334461 prot_G00816 [chloroplast] + 0.00721216 prot_G01079 [chloroplast] + 0.0170967 prot_G01673 [chloroplast] + 0.0266649 prot_G01696 [chloroplast] + 0.0118793 prot_G01726 [chloroplast] + 0.0033811 prot_G01765 [chloroplast] + 0.0144323 prot_P56761 [chloroplast] + 0.00342562 prot_P56779 [chloroplast] + 0.00150243 prot_P56781 [chloroplast] + 0.0025454 prot_P56782 [chloroplast] + 0.00239724 prot_P56790 [chloroplast] + 0.00163125 prot_P60129 [chloroplast] + 0.00139477 prot_P61839 [chloroplast] + 0.00161446 prot_P62095 [chloroplast] + 0.00152104 prot_P62100 [chloroplast] + 0.00138054 prot_P62109 [chloroplast] + 0.00172321 prot_P62113 [chloroplast] -> O2, oxygen [chloroplast] + 4 H+, proton [thylakoidLumen] + 2 Plastoquinol-9 [chloroplast]
   Genes: ATTanz_1_CG10040 and ATTanz_1_CG10590 and ATTanz_1_CG11250 and ATTanz_1_CG11360 and ATTanz_1_1G15490 and ATTanz_1_1G42390 and ATTanz_1_1G59910 and ATTanz_1_1G70640 and ATTanz_1_2G14190 and ATTanz_1_2G29960 and ATTanz_1_3G30260 and ATTanz_1_3G46540 and ATTanz_1_4G28350 and AtCg00070 and AtCg00080 and AtCg00220 and AtCg00270 and AtCg00300 and AtCg00550 and AtCg00560 and AtCg00570 and AtCg00580 and AtCg00690 and AtCg00700
   KEGG R09503; MetaNetX MNXR112923

3331. photosystem II, EC 1.10.3.9
   2 H2O, water [chloroplast] + 4 H+, proton [chloroplast] + 4 Photon [chloroplast] + 2 Plastoquinone-9 [chloroplast] + 0.00847227 prot_G00024 [chloroplast] + 0.00585607 prot_G00137 [chloroplast] + 0.00852701 prot_G00232 [chloroplast] + 0.0043989 prot_G00284 [chloroplast] + 0.00411388 prot_G00503 [chloroplast] + 0.00354605 prot_G00579 [chloroplast] + 0.0105973 prot_G00800 [chloroplast] + 0.00334461 prot_G00816 [chloroplast] + 0.00721216 prot_G01079 [chloroplast] + 0.0266649 prot_G01696 [chloroplast] + 0.0118793 prot_G01726 [chloroplast] + 0.0170967 prot_G01731 [chloroplast] + 0.0033811 prot_G01740 [chloroplast] + 0.0144323 prot_P56761 [chloroplast] + 0.00342562 prot_P56779 [chloroplast] + 0.00150243 prot_P56781 [chloroplast] + 0.0025454 prot_P56782 [chloroplast] + 0.00239724 prot_P56790 [chloroplast] + 0.00163125 prot_P60129 [chloroplast] + 0.00139477 prot_P61839 [chloroplast] + 0.00161446 prot_P62095 [chloroplast] + 0.00152104 prot_P62100 [chloroplast] + 0.00138054 prot_P62109 [chloroplast] + 0.00172321 prot_P62113 [chloroplast] -> O2, oxygen [chloroplast] + 4 H+, proton [thylakoidLumen] + 2 Plastoquinol-9 [chloroplast]
   Genes: ATTanz_1_CG10040 and ATTanz_1_CG10590 and ATTanz_1_CG11160 and ATTanz_1_CG11450 and ATTanz_1_1G15490 and ATTanz_1_1G42390 and ATTanz_1_1G59910 and ATTanz_1_1G70640 and ATTanz_1_2G14190 and ATTanz_1_2G29960 and ATTanz_1_3G30260 and ATTanz_1_3G46540 and ATTanz_1_4G28350 and AtCg00070 and AtCg00080 and AtCg00220 and AtCg00270 and AtCg00300 and AtCg00550 and AtCg00560 and AtCg00570 and AtCg00580 and AtCg00690 and AtCg00700
   KEGG R09503; MetaNetX MNXR112923

3332. photosystem II, EC 1.10.3.9
   2 H2O, water [chloroplast] + 4 H+, proton [chloroplast] + 4 Photon [chloroplast] + 2 Plastoquinone-9 [chloroplast] + 0.00847227 prot_G00024 [chloroplast] + 0.00585607 prot_G00137 [chloroplast] + 0.00852701 prot_G00232 [chloroplast] + 0.0043989 prot_G00284 [chloroplast] + 0.00411388 prot_G00503 [chloroplast] + 0.00354605 prot_G00579 [chloroplast] + 0.0105973 prot_G00800 [chloroplast] + 0.00334461 prot_G00816 [chloroplast] + 0.00721216 prot_G01079 [chloroplast] + 0.0266649 prot_G01696 [chloroplast] + 0.0170967 prot_G01717 [chloroplast] + 0.0033811 prot_G01722 [chloroplast] + 0.0118793 prot_G01726 [chloroplast] + 0.0144323 prot_P56761 [chloroplast] + 0.00342562 prot_P56779 [chloroplast] + 0.00150243 prot_P56781 [chloroplast] + 0.0025454 prot_P56782 [chloroplast] + 0.00239724 prot_P56790 [chloroplast] + 0.00163125 prot_P60129 [chloroplast] + 0.00139477 prot_P61839 [chloroplast] + 0.00161446 prot_P62095 [chloroplast] + 0.00152104 prot_P62100 [chloroplast] + 0.00138054 prot_P62109 [chloroplast] + 0.00172321 prot_P62113 [chloroplast] -> O2, oxygen [chloroplast] + 4 H+, proton [thylakoidLumen] + 2 Plastoquinol-9 [chloroplast]
   Genes: ATTanz_1_CG10040 and ATTanz_1_CG10590 and ATTanz_1_CG11150 and ATTanz_1_CG11460 and ATTanz_1_1G15490 and ATTanz_1_1G42390 and ATTanz_1_1G59910 and ATTanz_1_1G70640 and ATTanz_1_2G14190 and ATTanz_1_2G29960 and ATTanz_1_3G30260 and ATTanz_1_3G46540 and ATTanz_1_4G28350 and AtCg00070 and AtCg00080 and AtCg00220 and AtCg00270 and AtCg00300 and AtCg00550 and AtCg00560 and AtCg00570 and AtCg00580 and AtCg00690 and AtCg00700
   KEGG R09503; MetaNetX MNXR112923

3333. photosystem II, EC 1.10.3.9
   2 H2O, water [chloroplast] + 4 H+, proton [chloroplast] + 4 Photon [chloroplast] + 2 Plastoquinone-9 [chloroplast] + 0.00847227 prot_G00024 [chloroplast] + 0.00585607 prot_G00137 [chloroplast] + 0.00852701 prot_G00232 [chloroplast] + 0.0043989 prot_G00284 [chloroplast] + 0.00411388 prot_G00503 [chloroplast] + 0.00354605 prot_G00579 [chloroplast] + 0.0105973 prot_G00800 [chloroplast] + 0.00334461 prot_G00816 [chloroplast] + 0.00721216 prot_G01079 [chloroplast] + 0.0118793 prot_G01589 [chloroplast] + 0.0033811 prot_G01636 [chloroplast] + 0.0266649 prot_G01698 [chloroplast] + 0.0167511 prot_G01767 [chloroplast] + 0.0144323 prot_P56761 [chloroplast] + 0.00342562 prot_P56779 [chloroplast] + 0.00150243 prot_P56781 [chloroplast] + 0.0025454 prot_P56782 [chloroplast] + 0.00239724 prot_P56790 [chloroplast] + 0.00163125 prot_P60129 [chloroplast] + 0.00139477 prot_P61839 [chloroplast] + 0.00161446 prot_P62095 [chloroplast] + 0.00152104 prot_P62100 [chloroplast] + 0.00138054 prot_P62109 [chloroplast] + 0.00172321 prot_P62113 [chloroplast] -> O2, oxygen [chloroplast] + 4 H+, proton [thylakoidLumen] + 2 Plastoquinol-9 [chloroplast]
   Genes: ATTanz_1_CG10300 and ATTanz_1_CG10540 and ATTanz_1_CG11040 and ATTanz_1_CG11350 and ATTanz_1_1G15490 and ATTanz_1_1G42390 and ATTanz_1_1G59910 and ATTanz_1_1G70640 and ATTanz_1_2G14190 and ATTanz_1_2G29960 and ATTanz_1_3G30260 and ATTanz_1_3G46540 and ATTanz_1_4G28350 and AtCg00070 and AtCg00080 and AtCg00220 and AtCg00270 and AtCg00300 and AtCg00550 and AtCg00560 and AtCg00570 and AtCg00580 and AtCg00690 and AtCg00700
   KEGG R09503; MetaNetX MNXR112923

3334. photosystem II, EC 1.10.3.9
   2 H2O, water [chloroplast] + 4 H+, proton [chloroplast] + 4 Photon [chloroplast] + 2 Plastoquinone-9 [chloroplast] + 0.00847227 prot_G00024 [chloroplast] + 0.00585607 prot_G00137 [chloroplast] + 0.00852701 prot_G00232 [chloroplast] + 0.0043989 prot_G00284 [chloroplast] + 0.00411388 prot_G00503 [chloroplast] + 0.00354605 prot_G00579 [chloroplast] + 0.00334461 prot_G00816 [chloroplast] + 0.00721216 prot_G01079 [chloroplast] + 0.0106338 prot_G01365 [chloroplast] + 0.0170967 prot_G01673 [chloroplast] + 0.0033811 prot_G01684 [chloroplast] + 0.0118793 prot_G01761 [chloroplast] + 0.014829 prot_G01779 [chloroplast] + 0.0144323 prot_P56761 [chloroplast] + 0.00342562 prot_P56779 [chloroplast] + 0.00150243 prot_P56781 [chloroplast] + 0.0025454 prot_P56782 [chloroplast] + 0.00239724 prot_P56790 [chloroplast] + 0.00163125 prot_P60129 [chloroplast] + 0.00139477 prot_P61839 [chloroplast] + 0.00161446 prot_P62095 [chloroplast] + 0.00152104 prot_P62100 [chloroplast] + 0.00138054 prot_P62109 [chloroplast] + 0.00172321 prot_P62113 [chloroplast] -> O2, oxygen [chloroplast] + 4 H+, proton [thylakoidLumen] + 2 Plastoquinol-9 [chloroplast]
   Genes: ATTanz_1_CG10430 and ATTanz_1_CG11250 and ATTanz_1_CG11570 and ATTanz_1_CG12230 and ATTanz_1_1G15490 and ATTanz_1_1G42390 and ATTanz_1_1G59910 and ATTanz_1_1G70640 and ATTanz_1_2G14190 and ATTanz_1_2G29960 and ATTanz_1_3G30260 and ATTanz_1_4G28350 and ATTanz_1_5G66040 and AtCg00070 and AtCg00080 and AtCg00220 and AtCg00270 and AtCg00300 and AtCg00550 and AtCg00560 and AtCg00570 and AtCg00580 and AtCg00690 and AtCg00700
   KEGG R09503; MetaNetX MNXR112923

3335. photosystem II, EC 1.10.3.9
   2 H2O, water [chloroplast] + 4 H+, proton [chloroplast] + 4 Photon [chloroplast] + 2 Plastoquinone-9 [chloroplast] + 0.00847227 prot_G00024 [chloroplast] + 0.00585607 prot_G00137 [chloroplast] + 0.00852701 prot_G00232 [chloroplast] + 0.0043989 prot_G00284 [chloroplast] + 0.00411388 prot_G00503 [chloroplast] + 0.00354605 prot_G00579 [chloroplast] + 0.00334461 prot_G00816 [chloroplast] + 0.00721216 prot_G01079 [chloroplast] + 0.0106338 prot_G01365 [chloroplast] + 0.0118793 prot_G01589 [chloroplast] + 0.0170967 prot_G01673 [chloroplast] + 0.0033811 prot_G01684 [chloroplast] + 0.014829 prot_G01779 [chloroplast] + 0.0144323 prot_P56761 [chloroplast] + 0.00342562 prot_P56779 [chloroplast] + 0.00150243 prot_P56781 [chloroplast] + 0.0025454 prot_P56782 [chloroplast] + 0.00239724 prot_P56790 [chloroplast] + 0.00163125 prot_P60129 [chloroplast] + 0.00139477 prot_P61839 [chloroplast] + 0.00161446 prot_P62095 [chloroplast] + 0.00152104 prot_P62100 [chloroplast] + 0.00138054 prot_P62109 [chloroplast] + 0.00172321 prot_P62113 [chloroplast] -> O2, oxygen [chloroplast] + 4 H+, proton [thylakoidLumen] + 2 Plastoquinol-9 [chloroplast]
   Genes: ATTanz_1_CG10300 and ATTanz_1_CG10430 and ATTanz_1_CG11250 and ATTanz_1_CG11570 and ATTanz_1_1G15490 and ATTanz_1_1G42390 and ATTanz_1_1G59910 and ATTanz_1_1G70640 and ATTanz_1_2G14190 and ATTanz_1_2G29960 and ATTanz_1_3G30260 and ATTanz_1_4G28350 and ATTanz_1_5G66040 and AtCg00070 and AtCg00080 and AtCg00220 and AtCg00270 and AtCg00300 and AtCg00550 and AtCg00560 and AtCg00570 and AtCg00580 and AtCg00690 and AtCg00700
   KEGG R09503; MetaNetX MNXR112923

3336. photosystem II, EC 1.10.3.9
   2 H2O, water [chloroplast] + 4 H+, proton [chloroplast] + 4 Photon [chloroplast] + 2 Plastoquinone-9 [chloroplast] + 0.00847227 prot_G00024 [chloroplast] + 0.00585607 prot_G00137 [chloroplast] + 0.00852701 prot_G00232 [chloroplast] + 0.0043989 prot_G00284 [chloroplast] + 0.00411388 prot_G00503 [chloroplast] + 0.00354605 prot_G00579 [chloroplast] + 0.0105973 prot_G00800 [chloroplast] + 0.00334461 prot_G00816 [chloroplast] + 0.00721216 prot_G01079 [chloroplast] + 0.0118793 prot_G01589 [chloroplast] + 0.0170967 prot_G01601 [chloroplast] + 0.0266649 prot_G01698 [chloroplast] + 0.0033811 prot_G01765 [chloroplast] + 0.0144323 prot_P56761 [chloroplast] + 0.00342562 prot_P56779 [chloroplast] + 0.00150243 prot_P56781 [chloroplast] + 0.0025454 prot_P56782 [chloroplast] + 0.00239724 prot_P56790 [chloroplast] + 0.00163125 prot_P60129 [chloroplast] + 0.00139477 prot_P61839 [chloroplast] + 0.00161446 prot_P62095 [chloroplast] + 0.00152104 prot_P62100 [chloroplast] + 0.00138054 prot_P62109 [chloroplast] + 0.00172321 prot_P62113 [chloroplast] -> O2, oxygen [chloroplast] + 4 H+, proton [thylakoidLumen] + 2 Plastoquinol-9 [chloroplast]
   Genes: ATTanz_1_CG10300 and ATTanz_1_CG10540 and ATTanz_1_CG11030 and ATTanz_1_CG11360 and ATTanz_1_1G15490 and ATTanz_1_1G42390 and ATTanz_1_1G59910 and ATTanz_1_1G70640 and ATTanz_1_2G14190 and ATTanz_1_2G29960 and ATTanz_1_3G30260 and ATTanz_1_3G46540 and ATTanz_1_4G28350 and AtCg00070 and AtCg00080 and AtCg00220 and AtCg00270 and AtCg00300 and AtCg00550 and AtCg00560 and AtCg00570 and AtCg00580 and AtCg00690 and AtCg00700
   KEGG R09503; MetaNetX MNXR112923

3337. photosystem II, EC 1.10.3.9
   2 H2O, water [chloroplast] + 4 H+, proton [chloroplast] + 4 Photon [chloroplast] + 2 Plastoquinone-9 [chloroplast] + 0.00847227 prot_G00024 [chloroplast] + 0.00585607 prot_G00137 [chloroplast] + 0.00852701 prot_G00232 [chloroplast] + 0.0043989 prot_G00284 [chloroplast] + 0.00411388 prot_G00503 [chloroplast] + 0.00354605 prot_G00579 [chloroplast] + 0.0105973 prot_G00800 [chloroplast] + 0.00334461 prot_G00816 [chloroplast] + 0.00721216 prot_G01079 [chloroplast] + 0.0033811 prot_G01568 [chloroplast] + 0.0118793 prot_G01589 [chloroplast] + 0.0266649 prot_G01698 [chloroplast] + 0.0170967 prot_G01731 [chloroplast] + 0.0144323 prot_P56761 [chloroplast] + 0.00342562 prot_P56779 [chloroplast] + 0.00150243 prot_P56781 [chloroplast] + 0.0025454 prot_P56782 [chloroplast] + 0.00239724 prot_P56790 [chloroplast] + 0.00163125 prot_P60129 [chloroplast] + 0.00139477 prot_P61839 [chloroplast] + 0.00161446 prot_P62095 [chloroplast] + 0.00152104 prot_P62100 [chloroplast] + 0.00138054 prot_P62109 [chloroplast] + 0.00172321 prot_P62113 [chloroplast] -> O2, oxygen [chloroplast] + 4 H+, proton [thylakoidLumen] + 2 Plastoquinol-9 [chloroplast]
   Genes: ATTanz_1_CG10300 and ATTanz_1_CG10540 and ATTanz_1_CG10940 and ATTanz_1_CG11450 and ATTanz_1_1G15490 and ATTanz_1_1G42390 and ATTanz_1_1G59910 and ATTanz_1_1G70640 and ATTanz_1_2G14190 and ATTanz_1_2G29960 and ATTanz_1_3G30260 and ATTanz_1_3G46540 and ATTanz_1_4G28350 and AtCg00070 and AtCg00080 and AtCg00220 and AtCg00270 and AtCg00300 and AtCg00550 and AtCg00560 and AtCg00570 and AtCg00580 and AtCg00690 and AtCg00700
   KEGG R09503; MetaNetX MNXR112923

3338. photosystem II, EC 1.10.3.9
   2 H2O, water [chloroplast] + 4 H+, proton [chloroplast] + 4 Photon [chloroplast] + 2 Plastoquinone-9 [chloroplast] + 0.00847227 prot_G00024 [chloroplast] + 0.00585607 prot_G00137 [chloroplast] + 0.00852701 prot_G00232 [chloroplast] + 0.0043989 prot_G00284 [chloroplast] + 0.00411388 prot_G00503 [chloroplast] + 0.00354605 prot_G00579 [chloroplast] + 0.0105973 prot_G00800 [chloroplast] + 0.00334461 prot_G00816 [chloroplast] + 0.00721216 prot_G01079 [chloroplast] + 0.0118793 prot_G01589 [chloroplast] + 0.0170967 prot_G01639 [chloroplast] + 0.0266649 prot_G01698 [chloroplast] + 0.0033811 prot_G01722 [chloroplast] + 0.0144323 prot_P56761 [chloroplast] + 0.00342562 prot_P56779 [chloroplast] + 0.00150243 prot_P56781 [chloroplast] + 0.0025454 prot_P56782 [chloroplast] + 0.00239724 prot_P56790 [chloroplast] + 0.00163125 prot_P60129 [chloroplast] + 0.00139477 prot_P61839 [chloroplast] + 0.00161446 prot_P62095 [chloroplast] + 0.00152104 prot_P62100 [chloroplast] + 0.00138054 prot_P62109 [chloroplast] + 0.00172321 prot_P62113 [chloroplast] -> O2, oxygen [chloroplast] + 4 H+, proton [thylakoidLumen] + 2 Plastoquinol-9 [chloroplast]
   Genes: ATTanz_1_CG10300 and ATTanz_1_CG10540 and ATTanz_1_CG10930 and ATTanz_1_CG11460 and ATTanz_1_1G15490 and ATTanz_1_1G42390 and ATTanz_1_1G59910 and ATTanz_1_1G70640 and ATTanz_1_2G14190 and ATTanz_1_2G29960 and ATTanz_1_3G30260 and ATTanz_1_3G46540 and ATTanz_1_4G28350 and AtCg00070 and AtCg00080 and AtCg00220 and AtCg00270 and AtCg00300 and AtCg00550 and AtCg00560 and AtCg00570 and AtCg00580 and AtCg00690 and AtCg00700
   KEGG R09503; MetaNetX MNXR112923

3339. photosystem II, EC 1.10.3.9
   2 H2O, water [chloroplast] + 4 H+, proton [chloroplast] + 4 Photon [chloroplast] + 2 Plastoquinone-9 [chloroplast] + 0.00847227 prot_G00024 [chloroplast] + 0.00585607 prot_G00137 [chloroplast] + 0.00852701 prot_G00232 [chloroplast] + 0.0043989 prot_G00284 [chloroplast] + 0.00411388 prot_G00503 [chloroplast] + 0.00354605 prot_G00579 [chloroplast] + 0.0105973 prot_G00800 [chloroplast] + 0.00334461 prot_G00816 [chloroplast] + 0.00721216 prot_G01079 [chloroplast] + 0.0118793 prot_G01589 [chloroplast] + 0.0170967 prot_G01639 [chloroplast] + 0.0033811 prot_G01684 [chloroplast] + 0.014829 prot_G01779 [chloroplast] + 0.0144323 prot_P56761 [chloroplast] + 0.00342562 prot_P56779 [chloroplast] + 0.00150243 prot_P56781 [chloroplast] + 0.0025454 prot_P56782 [chloroplast] + 0.00239724 prot_P56790 [chloroplast] + 0.00163125 prot_P60129 [chloroplast] + 0.00139477 prot_P61839 [chloroplast] + 0.00161446 prot_P62095 [chloroplast] + 0.00152104 prot_P62100 [chloroplast] + 0.00138054 prot_P62109 [chloroplast] + 0.00172321 prot_P62113 [chloroplast] -> O2, oxygen [chloroplast] + 4 H+, proton [thylakoidLumen] + 2 Plastoquinol-9 [chloroplast]
   Genes: ATTanz_1_CG10300 and ATTanz_1_CG10430 and ATTanz_1_CG10930 and ATTanz_1_CG11570 and ATTanz_1_1G15490 and ATTanz_1_1G42390 and ATTanz_1_1G59910 and ATTanz_1_1G70640 and ATTanz_1_2G14190 and ATTanz_1_2G29960 and ATTanz_1_3G30260 and ATTanz_1_3G46540 and ATTanz_1_4G28350 and AtCg00070 and AtCg00080 and AtCg00220 and AtCg00270 and AtCg00300 and AtCg00550 and AtCg00560 and AtCg00570 and AtCg00580 and AtCg00690 and AtCg00700
   KEGG R09503; MetaNetX MNXR112923

3340. photosystem II, EC 1.10.3.9
   2 H2O, water [chloroplast] + 4 H+, proton [chloroplast] + 4 Photon [chloroplast] + 2 Plastoquinone-9 [chloroplast] + 0.00847227 prot_G00024 [chloroplast] + 0.00585607 prot_G00137 [chloroplast] + 0.00852701 prot_G00232 [chloroplast] + 0.0043989 prot_G00284 [chloroplast] + 0.00411388 prot_G00503 [chloroplast] + 0.00354605 prot_G00579 [chloroplast] + 0.0105973 prot_G00800 [chloroplast] + 0.00334461 prot_G00816 [chloroplast] + 0.00721216 prot_G01079 [chloroplast] + 0.0170967 prot_G01639 [chloroplast] + 0.0033811 prot_G01684 [chloroplast] + 0.0266649 prot_G01698 [chloroplast] + 0.0118793 prot_G01706 [chloroplast] + 0.0144323 prot_P56761 [chloroplast] + 0.00342562 prot_P56779 [chloroplast] + 0.00150243 prot_P56781 [chloroplast] + 0.0025454 prot_P56782 [chloroplast] + 0.00239724 prot_P56790 [chloroplast] + 0.00163125 prot_P60129 [chloroplast] + 0.00139477 prot_P61839 [chloroplast] + 0.00161446 prot_P62095 [chloroplast] + 0.00152104 prot_P62100 [chloroplast] + 0.00138054 prot_P62109 [chloroplast] + 0.00172321 prot_P62113 [chloroplast] -> O2, oxygen [chloroplast] + 4 H+, proton [thylakoidLumen] + 2 Plastoquinol-9 [chloroplast]
   Genes: ATTanz_1_CG10190 and ATTanz_1_CG10540 and ATTanz_1_CG10930 and ATTanz_1_CG11570 and ATTanz_1_1G15490 and ATTanz_1_1G42390 and ATTanz_1_1G59910 and ATTanz_1_1G70640 and ATTanz_1_2G14190 and ATTanz_1_2G29960 and ATTanz_1_3G30260 and ATTanz_1_3G46540 and ATTanz_1_4G28350 and AtCg00070 and AtCg00080 and AtCg00220 and AtCg00270 and AtCg00300 and AtCg00550 and AtCg00560 and AtCg00570 and AtCg00580 and AtCg00690 and AtCg00700
   KEGG R09503; MetaNetX MNXR112923

3341. photosystem II, EC 1.10.3.9
   2 H2O, water [chloroplast] + 4 H+, proton [chloroplast] + 4 Photon [chloroplast] + 2 Plastoquinone-9 [chloroplast] + 0.00847227 prot_G00024 [chloroplast] + 0.00585607 prot_G00137 [chloroplast] + 0.00852701 prot_G00232 [chloroplast] + 0.0043989 prot_G00284 [chloroplast] + 0.00411388 prot_G00503 [chloroplast] + 0.00354605 prot_G00579 [chloroplast] + 0.0105973 prot_G00800 [chloroplast] + 0.00334461 prot_G00816 [chloroplast] + 0.00721216 prot_G01079 [chloroplast] + 0.0033811 prot_G01664 [chloroplast] + 0.0118793 prot_G01706 [chloroplast] + 0.0167511 prot_G01767 [chloroplast] + 0.014829 prot_G01779 [chloroplast] + 0.0144323 prot_P56761 [chloroplast] + 0.00342562 prot_P56779 [chloroplast] + 0.00150243 prot_P56781 [chloroplast] + 0.0025454 prot_P56782 [chloroplast] + 0.00239724 prot_P56790 [chloroplast] + 0.00163125 prot_P60129 [chloroplast] + 0.00139477 prot_P61839 [chloroplast] + 0.00161446 prot_P62095 [chloroplast] + 0.00152104 prot_P62100 [chloroplast] + 0.00138054 prot_P62109 [chloroplast] + 0.00172321 prot_P62113 [chloroplast] -> O2, oxygen [chloroplast] + 4 H+, proton [thylakoidLumen] + 2 Plastoquinol-9 [chloroplast]
   Genes: ATTanz_1_CG10190 and ATTanz_1_CG10430 and ATTanz_1_CG11260 and ATTanz_1_CG11350 and ATTanz_1_1G15490 and ATTanz_1_1G42390 and ATTanz_1_1G59910 and ATTanz_1_1G70640 and ATTanz_1_2G14190 and ATTanz_1_2G29960 and ATTanz_1_3G30260 and ATTanz_1_3G46540 and ATTanz_1_4G28350 and AtCg00070 and AtCg00080 and AtCg00220 and AtCg00270 and AtCg00300 and AtCg00550 and AtCg00560 and AtCg00570 and AtCg00580 and AtCg00690 and AtCg00700
   KEGG R09503; MetaNetX MNXR112923

3342. photosystem II, EC 1.10.3.9
   2 H2O, water [chloroplast] + 4 H+, proton [chloroplast] + 4 Photon [chloroplast] + 2 Plastoquinone-9 [chloroplast] + 0.00847227 prot_G00024 [chloroplast] + 0.00585607 prot_G00137 [chloroplast] + 0.00852701 prot_G00232 [chloroplast] + 0.0043989 prot_G00284 [chloroplast] + 0.00411388 prot_G00503 [chloroplast] + 0.00354605 prot_G00579 [chloroplast] + 0.0105973 prot_G00800 [chloroplast] + 0.00334461 prot_G00816 [chloroplast] + 0.00721216 prot_G01079 [chloroplast] + 0.0170967 prot_G01673 [chloroplast] + 0.0118793 prot_G01706 [chloroplast] + 0.0033811 prot_G01765 [chloroplast] + 0.014829 prot_G01779 [chloroplast] + 0.0144323 prot_P56761 [chloroplast] + 0.00342562 prot_P56779 [chloroplast] + 0.00150243 prot_P56781 [chloroplast] + 0.0025454 prot_P56782 [chloroplast] + 0.00239724 prot_P56790 [chloroplast] + 0.00163125 prot_P60129 [chloroplast] + 0.00139477 prot_P61839 [chloroplast] + 0.00161446 prot_P62095 [chloroplast] + 0.00152104 prot_P62100 [chloroplast] + 0.00138054 prot_P62109 [chloroplast] + 0.00172321 prot_P62113 [chloroplast] -> O2, oxygen [chloroplast] + 4 H+, proton [thylakoidLumen] + 2 Plastoquinol-9 [chloroplast]
   Genes: ATTanz_1_CG10190 and ATTanz_1_CG10430 and ATTanz_1_CG11250 and ATTanz_1_CG11360 and ATTanz_1_1G15490 and ATTanz_1_1G42390 and ATTanz_1_1G59910 and ATTanz_1_1G70640 and ATTanz_1_2G14190 and ATTanz_1_2G29960 and ATTanz_1_3G30260 and ATTanz_1_3G46540 and ATTanz_1_4G28350 and AtCg00070 and AtCg00080 and AtCg00220 and AtCg00270 and AtCg00300 and AtCg00550 and AtCg00560 and AtCg00570 and AtCg00580 and AtCg00690 and AtCg00700
   KEGG R09503; MetaNetX MNXR112923

3343. photosystem II, EC 1.10.3.9
   2 H2O, water [chloroplast] + 4 H+, proton [chloroplast] + 4 Photon [chloroplast] + 2 Plastoquinone-9 [chloroplast] + 0.00847227 prot_G00024 [chloroplast] + 0.00585607 prot_G00137 [chloroplast] + 0.00852701 prot_G00232 [chloroplast] + 0.0043989 prot_G00284 [chloroplast] + 0.00411388 prot_G00503 [chloroplast] + 0.00354605 prot_G00579 [chloroplast] + 0.0105973 prot_G00800 [chloroplast] + 0.00334461 prot_G00816 [chloroplast] + 0.00721216 prot_G01079 [chloroplast] + 0.0118793 prot_G01706 [chloroplast] + 0.0170967 prot_G01731 [chloroplast] + 0.0033811 prot_G01740 [chloroplast] + 0.014829 prot_G01779 [chloroplast] + 0.0144323 prot_P56761 [chloroplast] + 0.00342562 prot_P56779 [chloroplast] + 0.00150243 prot_P56781 [chloroplast] + 0.0025454 prot_P56782 [chloroplast] + 0.00239724 prot_P56790 [chloroplast] + 0.00163125 prot_P60129 [chloroplast] + 0.00139477 prot_P61839 [chloroplast] + 0.00161446 prot_P62095 [chloroplast] + 0.00152104 prot_P62100 [chloroplast] + 0.00138054 prot_P62109 [chloroplast] + 0.00172321 prot_P62113 [chloroplast] -> O2, oxygen [chloroplast] + 4 H+, proton [thylakoidLumen] + 2 Plastoquinol-9 [chloroplast]
   Genes: ATTanz_1_CG10190 and ATTanz_1_CG10430 and ATTanz_1_CG11160 and ATTanz_1_CG11450 and ATTanz_1_1G15490 and ATTanz_1_1G42390 and ATTanz_1_1G59910 and ATTanz_1_1G70640 and ATTanz_1_2G14190 and ATTanz_1_2G29960 and ATTanz_1_3G30260 and ATTanz_1_3G46540 and ATTanz_1_4G28350 and AtCg00070 and AtCg00080 and AtCg00220 and AtCg00270 and AtCg00300 and AtCg00550 and AtCg00560 and AtCg00570 and AtCg00580 and AtCg00690 and AtCg00700
   KEGG R09503; MetaNetX MNXR112923

3344. photosystem II, EC 1.10.3.9
   2 H2O, water [chloroplast] + 4 H+, proton [chloroplast] + 4 Photon [chloroplast] + 2 Plastoquinone-9 [chloroplast] + 0.00847227 prot_G00024 [chloroplast] + 0.00585607 prot_G00137 [chloroplast] + 0.00852701 prot_G00232 [chloroplast] + 0.0043989 prot_G00284 [chloroplast] + 0.00411388 prot_G00503 [chloroplast] + 0.00354605 prot_G00579 [chloroplast] + 0.0105973 prot_G00800 [chloroplast] + 0.00334461 prot_G00816 [chloroplast] + 0.00721216 prot_G01079 [chloroplast] + 0.0118793 prot_G01706 [chloroplast] + 0.0170967 prot_G01717 [chloroplast] + 0.0033811 prot_G01722 [chloroplast] + 0.014829 prot_G01779 [chloroplast] + 0.0144323 prot_P56761 [chloroplast] + 0.00342562 prot_P56779 [chloroplast] + 0.00150243 prot_P56781 [chloroplast] + 0.0025454 prot_P56782 [chloroplast] + 0.00239724 prot_P56790 [chloroplast] + 0.00163125 prot_P60129 [chloroplast] + 0.00139477 prot_P61839 [chloroplast] + 0.00161446 prot_P62095 [chloroplast] + 0.00152104 prot_P62100 [chloroplast] + 0.00138054 prot_P62109 [chloroplast] + 0.00172321 prot_P62113 [chloroplast] -> O2, oxygen [chloroplast] + 4 H+, proton [thylakoidLumen] + 2 Plastoquinol-9 [chloroplast]
   Genes: ATTanz_1_CG10190 and ATTanz_1_CG10430 and ATTanz_1_CG11150 and ATTanz_1_CG11460 and ATTanz_1_1G15490 and ATTanz_1_1G42390 and ATTanz_1_1G59910 and ATTanz_1_1G70640 and ATTanz_1_2G14190 and ATTanz_1_2G29960 and ATTanz_1_3G30260 and ATTanz_1_3G46540 and ATTanz_1_4G28350 and AtCg00070 and AtCg00080 and AtCg00220 and AtCg00270 and AtCg00300 and AtCg00550 and AtCg00560 and AtCg00570 and AtCg00580 and AtCg00690 and AtCg00700
   KEGG R09503; MetaNetX MNXR112923

3345. photosystem II, EC 1.10.3.9
   2 H2O, water [chloroplast] + 4 H+, proton [chloroplast] + 4 Photon [chloroplast] + 2 Plastoquinone-9 [chloroplast] + 0.00847227 prot_G00024 [chloroplast] + 0.00585607 prot_G00137 [chloroplast] + 0.00852701 prot_G00232 [chloroplast] + 0.0043989 prot_G00284 [chloroplast] + 0.00411388 prot_G00503 [chloroplast] + 0.00354605 prot_G00579 [chloroplast] + 0.0105973 prot_G00800 [chloroplast] + 0.00334461 prot_G00816 [chloroplast] + 0.00721216 prot_G01079 [chloroplast] + 0.0170967 prot_G01601 [chloroplast] + 0.0033811 prot_G01684 [chloroplast] + 0.0266649 prot_G01696 [chloroplast] + 0.0118793 prot_G01726 [chloroplast] + 0.0144323 prot_P56761 [chloroplast] + 0.00342562 prot_P56779 [chloroplast] + 0.00150243 prot_P56781 [chloroplast] + 0.0025454 prot_P56782 [chloroplast] + 0.00239724 prot_P56790 [chloroplast] + 0.00163125 prot_P60129 [chloroplast] + 0.00139477 prot_P61839 [chloroplast] + 0.00161446 prot_P62095 [chloroplast] + 0.00152104 prot_P62100 [chloroplast] + 0.00138054 prot_P62109 [chloroplast] + 0.00172321 prot_P62113 [chloroplast] -> O2, oxygen [chloroplast] + 4 H+, proton [thylakoidLumen] + 2 Plastoquinol-9 [chloroplast]
   Genes: ATTanz_1_CG10040 and ATTanz_1_CG10590 and ATTanz_1_CG11030 and ATTanz_1_CG11570 and ATTanz_1_1G15490 and ATTanz_1_1G42390 and ATTanz_1_1G59910 and ATTanz_1_1G70640 and ATTanz_1_2G14190 and ATTanz_1_2G29960 and ATTanz_1_3G30260 and ATTanz_1_3G46540 and ATTanz_1_4G28350 and AtCg00070 and AtCg00080 and AtCg00220 and AtCg00270 and AtCg00300 and AtCg00550 and AtCg00560 and AtCg00570 and AtCg00580 and AtCg00690 and AtCg00700
   KEGG R09503; MetaNetX MNXR112923

3346. photosystem II, EC 1.10.3.9
   2 H2O, water [chloroplast] + 4 H+, proton [chloroplast] + 4 Photon [chloroplast] + 2 Plastoquinone-9 [chloroplast] + 0.00847227 prot_G00024 [chloroplast] + 0.00585607 prot_G00137 [chloroplast] + 0.00852701 prot_G00232 [chloroplast] + 0.0043989 prot_G00284 [chloroplast] + 0.00411388 prot_G00503 [chloroplast] + 0.00354605 prot_G00579 [chloroplast] + 0.00334461 prot_G00816 [chloroplast] + 0.00721216 prot_G01079 [chloroplast] + 0.0106338 prot_G01365 [chloroplast] + 0.0170967 prot_G01673 [chloroplast] + 0.0033811 prot_G01684 [chloroplast] + 0.0266649 prot_G01698 [chloroplast] + 0.0118793 prot_G01706 [chloroplast] + 0.0144323 prot_P56761 [chloroplast] + 0.00342562 prot_P56779 [chloroplast] + 0.00150243 prot_P56781 [chloroplast] + 0.0025454 prot_P56782 [chloroplast] + 0.00239724 prot_P56790 [chloroplast] + 0.00163125 prot_P60129 [chloroplast] + 0.00139477 prot_P61839 [chloroplast] + 0.00161446 prot_P62095 [chloroplast] + 0.00152104 prot_P62100 [chloroplast] + 0.00138054 prot_P62109 [chloroplast] + 0.00172321 prot_P62113 [chloroplast] -> O2, oxygen [chloroplast] + 4 H+, proton [thylakoidLumen] + 2 Plastoquinol-9 [chloroplast]
   Genes: ATTanz_1_CG10190 and ATTanz_1_CG10540 and ATTanz_1_CG11250 and ATTanz_1_CG11570 and ATTanz_1_1G15490 and ATTanz_1_1G42390 and ATTanz_1_1G59910 and ATTanz_1_1G70640 and ATTanz_1_2G14190 and ATTanz_1_2G29960 and ATTanz_1_3G30260 and ATTanz_1_4G28350 and ATTanz_1_5G66040 and AtCg00070 and AtCg00080 and AtCg00220 and AtCg00270 and AtCg00300 and AtCg00550 and AtCg00560 and AtCg00570 and AtCg00580 and AtCg00690 and AtCg00700
   KEGG R09503; MetaNetX MNXR112923

3347. photosystem II, EC 1.10.3.9
   2 H2O, water [chloroplast] + 4 H+, proton [chloroplast] + 4 Photon [chloroplast] + 2 Plastoquinone-9 [chloroplast] + 0.00847227 prot_G00024 [chloroplast] + 0.00585607 prot_G00137 [chloroplast] + 0.00852701 prot_G00232 [chloroplast] + 0.0043989 prot_G00284 [chloroplast] + 0.00411388 prot_G00503 [chloroplast] + 0.00354605 prot_G00579 [chloroplast] + 0.0105973 prot_G00800 [chloroplast] + 0.00334461 prot_G00816 [chloroplast] + 0.00721216 prot_G01079 [chloroplast] + 0.0118793 prot_G01589 [chloroplast] + 0.0033811 prot_G01636 [chloroplast] + 0.0170967 prot_G01731 [chloroplast] + 0.014829 prot_G01779 [chloroplast] + 0.0144323 prot_P56761 [chloroplast] + 0.00342562 prot_P56779 [chloroplast] + 0.00150243 prot_P56781 [chloroplast] + 0.0025454 prot_P56782 [chloroplast] + 0.00239724 prot_P56790 [chloroplast] + 0.00163125 prot_P60129 [chloroplast] + 0.00139477 prot_P61839 [chloroplast] + 0.00161446 prot_P62095 [chloroplast] + 0.00152104 prot_P62100 [chloroplast] + 0.00138054 prot_P62109 [chloroplast] + 0.00172321 prot_P62113 [chloroplast] -> O2, oxygen [chloroplast] + 4 H+, proton [thylakoidLumen] + 2 Plastoquinol-9 [chloroplast]
   Genes: ATTanz_1_CG10300 and ATTanz_1_CG10430 and ATTanz_1_CG11040 and ATTanz_1_CG11450 and ATTanz_1_1G15490 and ATTanz_1_1G42390 and ATTanz_1_1G59910 and ATTanz_1_1G70640 and ATTanz_1_2G14190 and ATTanz_1_2G29960 and ATTanz_1_3G30260 and ATTanz_1_3G46540 and ATTanz_1_4G28350 and AtCg00070 and AtCg00080 and AtCg00220 and AtCg00270 and AtCg00300 and AtCg00550 and AtCg00560 and AtCg00570 and AtCg00580 and AtCg00690 and AtCg00700
   KEGG R09503; MetaNetX MNXR112923

3348. photosystem II, EC 1.10.3.9
   2 H2O, water [chloroplast] + 4 H+, proton [chloroplast] + 4 Photon [chloroplast] + 2 Plastoquinone-9 [chloroplast] + 0.00847227 prot_G00024 [chloroplast] + 0.00585607 prot_G00137 [chloroplast] + 0.00852701 prot_G00232 [chloroplast] + 0.0043989 prot_G00284 [chloroplast] + 0.00411388 prot_G00503 [chloroplast] + 0.00354605 prot_G00579 [chloroplast] + 0.0105973 prot_G00800 [chloroplast] + 0.00334461 prot_G00816 [chloroplast] + 0.00721216 prot_G01079 [chloroplast] + 0.0118793 prot_G01589 [chloroplast] + 0.0170967 prot_G01601 [chloroplast] + 0.0033811 prot_G01722 [chloroplast] + 0.014829 prot_G01779 [chloroplast] + 0.0144323 prot_P56761 [chloroplast] + 0.00342562 prot_P56779 [chloroplast] + 0.00150243 prot_P56781 [chloroplast] + 0.0025454 prot_P56782 [chloroplast] + 0.00239724 prot_P56790 [chloroplast] + 0.00163125 prot_P60129 [chloroplast] + 0.00139477 prot_P61839 [chloroplast] + 0.00161446 prot_P62095 [chloroplast] + 0.00152104 prot_P62100 [chloroplast] + 0.00138054 prot_P62109 [chloroplast] + 0.00172321 prot_P62113 [chloroplast] -> O2, oxygen [chloroplast] + 4 H+, proton [thylakoidLumen] + 2 Plastoquinol-9 [chloroplast]
   Genes: ATTanz_1_CG10300 and ATTanz_1_CG10430 and ATTanz_1_CG11030 and ATTanz_1_CG11460 and ATTanz_1_1G15490 and ATTanz_1_1G42390 and ATTanz_1_1G59910 and ATTanz_1_1G70640 and ATTanz_1_2G14190 and ATTanz_1_2G29960 and ATTanz_1_3G30260 and ATTanz_1_3G46540 and ATTanz_1_4G28350 and AtCg00070 and AtCg00080 and AtCg00220 and AtCg00270 and AtCg00300 and AtCg00550 and AtCg00560 and AtCg00570 and AtCg00580 and AtCg00690 and AtCg00700
   KEGG R09503; MetaNetX MNXR112923

3349. photosystem II, EC 1.10.3.9
   2 H2O, water [chloroplast] + 4 H+, proton [chloroplast] + 4 Photon [chloroplast] + 2 Plastoquinone-9 [chloroplast] + 0.00847227 prot_G00024 [chloroplast] + 0.00585607 prot_G00137 [chloroplast] + 0.00852701 prot_G00232 [chloroplast] + 0.0043989 prot_G00284 [chloroplast] + 0.00411388 prot_G00503 [chloroplast] + 0.00354605 prot_G00579 [chloroplast] + 0.0105973 prot_G00800 [chloroplast] + 0.00334461 prot_G00816 [chloroplast] + 0.00721216 prot_G01079 [chloroplast] + 0.0033811 prot_G01636 [chloroplast] + 0.0266649 prot_G01698 [chloroplast] + 0.0118793 prot_G01706 [chloroplast] + 0.0170967 prot_G01731 [chloroplast] + 0.0144323 prot_P56761 [chloroplast] + 0.00342562 prot_P56779 [chloroplast] + 0.00150243 prot_P56781 [chloroplast] + 0.0025454 prot_P56782 [chloroplast] + 0.00239724 prot_P56790 [chloroplast] + 0.00163125 prot_P60129 [chloroplast] + 0.00139477 prot_P61839 [chloroplast] + 0.00161446 prot_P62095 [chloroplast] + 0.00152104 prot_P62100 [chloroplast] + 0.00138054 prot_P62109 [chloroplast] + 0.00172321 prot_P62113 [chloroplast] -> O2, oxygen [chloroplast] + 4 H+, proton [thylakoidLumen] + 2 Plastoquinol-9 [chloroplast]
   Genes: ATTanz_1_CG10190 and ATTanz_1_CG10540 and ATTanz_1_CG11040 and ATTanz_1_CG11450 and ATTanz_1_1G15490 and ATTanz_1_1G42390 and ATTanz_1_1G59910 and ATTanz_1_1G70640 and ATTanz_1_2G14190 and ATTanz_1_2G29960 and ATTanz_1_3G30260 and ATTanz_1_3G46540 and ATTanz_1_4G28350 and AtCg00070 and AtCg00080 and AtCg00220 and AtCg00270 and AtCg00300 and AtCg00550 and AtCg00560 and AtCg00570 and AtCg00580 and AtCg00690 and AtCg00700
   KEGG R09503; MetaNetX MNXR112923

3350. photosystem II, EC 1.10.3.9
   2 H2O, water [chloroplast] + 4 H+, proton [chloroplast] + 4 Photon [chloroplast] + 2 Plastoquinone-9 [chloroplast] + 0.00847227 prot_G00024 [chloroplast] + 0.00585607 prot_G00137 [chloroplast] + 0.00852701 prot_G00232 [chloroplast] + 0.0043989 prot_G00284 [chloroplast] + 0.00411388 prot_G00503 [chloroplast] + 0.00354605 prot_G00579 [chloroplast] + 0.0105973 prot_G00800 [chloroplast] + 0.00334461 prot_G00816 [chloroplast] + 0.00721216 prot_G01079 [chloroplast] + 0.0170967 prot_G01601 [chloroplast] + 0.0266649 prot_G01698 [chloroplast] + 0.0118793 prot_G01706 [chloroplast] + 0.0033811 prot_G01722 [chloroplast] + 0.0144323 prot_P56761 [chloroplast] + 0.00342562 prot_P56779 [chloroplast] + 0.00150243 prot_P56781 [chloroplast] + 0.0025454 prot_P56782 [chloroplast] + 0.00239724 prot_P56790 [chloroplast] + 0.00163125 prot_P60129 [chloroplast] + 0.00139477 prot_P61839 [chloroplast] + 0.00161446 prot_P62095 [chloroplast] + 0.00152104 prot_P62100 [chloroplast] + 0.00138054 prot_P62109 [chloroplast] + 0.00172321 prot_P62113 [chloroplast] -> O2, oxygen [chloroplast] + 4 H+, proton [thylakoidLumen] + 2 Plastoquinol-9 [chloroplast]
   Genes: ATTanz_1_CG10190 and ATTanz_1_CG10540 and ATTanz_1_CG11030 and ATTanz_1_CG11460 and ATTanz_1_1G15490 and ATTanz_1_1G42390 and ATTanz_1_1G59910 and ATTanz_1_1G70640 and ATTanz_1_2G14190 and ATTanz_1_2G29960 and ATTanz_1_3G30260 and ATTanz_1_3G46540 and ATTanz_1_4G28350 and AtCg00070 and AtCg00080 and AtCg00220 and AtCg00270 and AtCg00300 and AtCg00550 and AtCg00560 and AtCg00570 and AtCg00580 and AtCg00690 and AtCg00700
   KEGG R09503; MetaNetX MNXR112923

3351. photosystem II, EC 1.10.3.9
   2 H2O, water [chloroplast] + 4 H+, proton [chloroplast] + 4 Photon [chloroplast] + 2 Plastoquinone-9 [chloroplast] + 0.00847227 prot_G00024 [chloroplast] + 0.00585607 prot_G00137 [chloroplast] + 0.00852701 prot_G00232 [chloroplast] + 0.0043989 prot_G00284 [chloroplast] + 0.00411388 prot_G00503 [chloroplast] + 0.00354605 prot_G00579 [chloroplast] + 0.0105973 prot_G00800 [chloroplast] + 0.00334461 prot_G00816 [chloroplast] + 0.00721216 prot_G01079 [chloroplast] + 0.0170967 prot_G01601 [chloroplast] + 0.0033811 prot_G01684 [chloroplast] + 0.0118793 prot_G01706 [chloroplast] + 0.014829 prot_G01779 [chloroplast] + 0.0144323 prot_P56761 [chloroplast] + 0.00342562 prot_P56779 [chloroplast] + 0.00150243 prot_P56781 [chloroplast] + 0.0025454 prot_P56782 [chloroplast] + 0.00239724 prot_P56790 [chloroplast] + 0.00163125 prot_P60129 [chloroplast] + 0.00139477 prot_P61839 [chloroplast] + 0.00161446 prot_P62095 [chloroplast] + 0.00152104 prot_P62100 [chloroplast] + 0.00138054 prot_P62109 [chloroplast] + 0.00172321 prot_P62113 [chloroplast] -> O2, oxygen [chloroplast] + 4 H+, proton [thylakoidLumen] + 2 Plastoquinol-9 [chloroplast]
   Genes: ATTanz_1_CG10190 and ATTanz_1_CG10430 and ATTanz_1_CG11030 and ATTanz_1_CG11570 and ATTanz_1_1G15490 and ATTanz_1_1G42390 and ATTanz_1_1G59910 and ATTanz_1_1G70640 and ATTanz_1_2G14190 and ATTanz_1_2G29960 and ATTanz_1_3G30260 and ATTanz_1_3G46540 and ATTanz_1_4G28350 and AtCg00070 and AtCg00080 and AtCg00220 and AtCg00270 and AtCg00300 and AtCg00550 and AtCg00560 and AtCg00570 and AtCg00580 and AtCg00690 and AtCg00700
   KEGG R09503; MetaNetX MNXR112923

3352. photosystem II, EC 1.10.3.9
   2 H2O, water [chloroplast] + 4 H+, proton [chloroplast] + 4 Photon [chloroplast] + 2 Plastoquinone-9 [chloroplast] + 0.00847227 prot_G00024 [chloroplast] + 0.00585607 prot_G00137 [chloroplast] + 0.00852701 prot_G00232 [chloroplast] + 0.0043989 prot_G00284 [chloroplast] + 0.00411388 prot_G00503 [chloroplast] + 0.00354605 prot_G00579 [chloroplast] + 0.0105973 prot_G00800 [chloroplast] + 0.00334461 prot_G00816 [chloroplast] + 0.00721216 prot_G01079 [chloroplast] + 0.0118793 prot_G01575 [chloroplast] + 0.0266649 prot_G01619 [chloroplast] + 0.0033811 prot_G01664 [chloroplast] + 0.0167511 prot_G01767 [chloroplast] + 0.0144323 prot_P56761 [chloroplast] + 0.00342562 prot_P56779 [chloroplast] + 0.00150243 prot_P56781 [chloroplast] + 0.0025454 prot_P56782 [chloroplast] + 0.00239724 prot_P56790 [chloroplast] + 0.00163125 prot_P60129 [chloroplast] + 0.00139477 prot_P61839 [chloroplast] + 0.00161446 prot_P62095 [chloroplast] + 0.00152104 prot_P62100 [chloroplast] + 0.00138054 prot_P62109 [chloroplast] + 0.00172321 prot_P62113 [chloroplast] -> O2, oxygen [chloroplast] + 4 H+, proton [thylakoidLumen] + 2 Plastoquinol-9 [chloroplast]
   Genes: ATTanz_1_CG10110 and ATTanz_1_CG10500 and ATTanz_1_CG11260 and ATTanz_1_CG11350 and ATTanz_1_1G15490 and ATTanz_1_1G42390 and ATTanz_1_1G59910 and ATTanz_1_1G70640 and ATTanz_1_2G14190 and ATTanz_1_2G29960 and ATTanz_1_3G30260 and ATTanz_1_3G46540 and ATTanz_1_4G28350 and AtCg00070 and AtCg00080 and AtCg00220 and AtCg00270 and AtCg00300 and AtCg00550 and AtCg00560 and AtCg00570 and AtCg00580 and AtCg00690 and AtCg00700
   KEGG R09503; MetaNetX MNXR112923

Subsystem: Lightreactions